CA2 (SystemsBioinformatics/pub-data): Cysteine Metabolism
Organism: Pseudomonas putida KT2440
14 reactions and 22 genes.
The model file names no subsystems; reactions are grouped by the subsystem or pathway that their identifiers have in BiGG, VMH, KEGG or MetaCyc, so a group may be only a fragment of its pathway.

1. Alanyl aminopeptidase (cys-gly), EC 3.4.13.18
   H2O + Cys-Gly => L-Cysteine + Glycine  (cytosol)
   Genes: PP_0842 or PP_0980 or PP_2017
   Note: BioCyc: META:RXN-6622
BioPath Reaction: RXN00091
MetaNetX (MNX) Equation: MNXR718
RHEA: 28783;28784;28785;28786
KEGG Reaction: R00899

2. Cysteine Desulfhydrase, EC 4.4.1.8
   H2O + L-Cysteine => Ammonium + Pyruvate + Hydrogen sulfide  (cytosol)
   Genes: PP_4348
   Note: MetaNetX (MNX) Equation: MNXR82085

3. Cysteine synthase, EC 2.5.1.65
   O-Acetyl-L-serine + Hydrogen sulfide => H+ + L-Cysteine + Acetate  (cytosol)
   Genes: PP_1113 or PP_1654 or PP_4571
   Note: BioCyc: META:ACSERLY-RXN
BioPath Reaction: RXN00245
MetaNetX (MNX) Equation: MNXR30965
KEGG Reaction: R00897
RHEA: 14829;14830;14831;14832
UniPathway Reaction: UCR00897;UER00200

4. Cysteine desulfurase
   L-Cysteine => L-Alanine + Sulfur  (cytosol)
   Genes: PP_0842
   Note: MetaNetX (MNX) Equation: MNXR82086

5. Cysteine transaminase, EC 2.6.1.3
   2-Oxoglutarate + L-Cysteine <=> L-Glutamate + Mercaptopyruvate  (cytosol)
   Genes: PP_3786
   Note: RHEA: 17441;17442;17443;17444
BioCyc: META:CYSTEINE-AMINOTRANSFERASE-RXN
MetaNetX (MNX) Equation: MNXR30967
KEGG Reaction: R00895

6. Sulfite reductase  NADPH2, EC 1.8.1.2
   3 H2O + 3 NADP+ + Hydrogen sulfide <=> 5 H+ + 3 NADPH + Sulfite  (cytosol)
   Genes: PP_4628
   Note: BioCyc: META:SULFITE-REDUCT-RXN
BioPath Reaction: RXN00531
MetaNetX (MNX) Equation: MNXR84247
KEGG Reaction: R00858
RHEA: 13801;13802;13803;13804
UniPathway Reaction: UCR00858;UER00207

7. Sulfate adenyltransferase, EC 2.7.7.4
   ATP + H2O + GTP + Sulfate => Phosphate + Diphosphate + GDP + Adenosine 5'-phosphosulfate  (cytosol)
   Genes: PP_0452 or PP_1431
   Note: MetaNetX (MNX) Equation: MNXR69878

8. Adenylyl-sulfate kinase, EC 2.7.1.25
   ATP + Adenosine 5'-phosphosulfate => ADP + H+ + 3'-Phosphoadenylyl sulfate  (cytosol)
   Genes: PP_3128
   Note: BioCyc: META:ADENYLYLSULFKIN-RXN
BioPath Reaction: RXN01225
MetaNetX (MNX) Equation: MNXR513
KEGG Reaction: R00509
RHEA: 24152;24153;24154;24155
UniPathway Reaction: UCR00509;UER00205

9. Phosphoadenylyl-sulfate reductase (thioredoxin), EC 1.8.4.8
   3'-Phosphoadenylyl sulfate + Reduced thioredoxin => 2 H+ + Adenosine 3',5'-bisphosphate + Sulfite + Oxidized thioredoxin  (cytosol)
   Genes: PP_0510 or PP_5215
   Note: BioCyc: META:1.8.4.8-RXN
KEGG Reaction: R02021
UniPathway Reaction: UCR02021;UER00206
MetaNetX (MNX) Equation: MNXR83571

10. 3',5'-bisphosphate nucleotidase, EC 3.1.3.7
   H2O + Adenosine 3',5'-bisphosphate => Phosphate + AMP  (cytosol)
   Genes: PP_0261
   Note: RHEA: 10040;10041;10042;10043
BioCyc: META:325-BISPHOSPHATE-NUCLEOTIDASE-RXN
MetaNetX (MNX) Equation: MNXR965
KEGG Reaction: R00188

11. Phosphoadenylyl-sulfate reductase (glutaredoxin), EC 1.8.4.8
   3'-Phosphoadenylyl sulfate + Glutaredoxin (reduced) => 2 H+ + Adenosine 3',5'-bisphosphate + Sulfite + Glutaredoxin (oxidized)  (cytosol)
   Genes: PP_1081 or PP_5054
   Note: MetaNetX (MNX) Equation: MNXR83572

12. Serine O-acetyltransferase, EC 2.3.1.30
   Acetyl-CoA + L-Serine <=> CoA + O-Acetyl-L-serine  (cytosol)
   Genes: PP_0228 or PP_0840 or PP_1110 or PP_3136
   Note: BioCyc: META:SERINE-O-ACETTRAN-RXN
BioPath Reaction: RXN01325
MetaNetX (MNX) Equation: MNXR4808
KEGG Reaction: R00586
RHEA: 24560;24561;24562;24563
UniPathway Reaction: UCR00586;UER00199

13. O-acetyl-L-serine sulfhydrylase, EC 2.5.1.47
   O-Acetyl-L-serine + Thiosulfate => Acetate + S-Sulfo-L-cysteine  (cytosol)
   Genes: PP_4366
   Note: RHEA: 30891;30892;30893;30894
BioCyc: META:SULFOCYS-RXN
MetaNetX (MNX) Equation: MNXR1354
KEGG Reaction: R03132

14. S-sulfo-L-cysteine sulfite lyase
   S-Sulfo-L-cysteine + 2 Reduced glutathione => H+ + Sulfite + L-Cysteine + Oxidized glutathione  (cytosol)
   Note: MetaNetX (MNX) Equation: MNXR84176